Glyoxylate and dicarboxylate metabolism in Kosmotoga olearia TBF 19.5.1
Subsystem of KBase model GCF_000023325.1, a genome-scale metabolic model of Kosmotoga olearia TBF 19.5.1. It holds 7 reactions and 4 genes.
The model file names no subsystems; reactions are grouped by the subsystem or pathway that their identifiers have in BiGG, VMH, KEGG or MetaCyc, so a group may be only a fragment of its pathway.

1. (R,R)-tartrate hydro-lyase (oxaloacetate-forming), EC 4.2.1.32
   Tartrate → H2O + Oxaloacetate  (cytosol)
   Genes: KOLE_RS10575 or KOLE_RS10580

2. tartrate dehydrogenase, EC 1.1.1.93
   NAD + Tartrate ⇌ NADH + H+ + Oxaloglycolate  (cytosol)
   Genes: KOLE_RS05000

3. meso-Tartaric acid:NAD+ oxidoreductase, EC 1.1.1.93
   NAD + meso-Tartrate ⇌ NADH + H+ + Oxaloglycolate  (cytosol)
   Genes: KOLE_RS05000

4. (R)-Glycerate:NAD+ oxidoreductase, EC 1.1.1.60
   NAD + Glycerate → NADH + H+ + Tartronate semialdehyde  (cytosol)

5. glyoxylate carboxy-lyase (dimerizing; tartronate-semialdehyde-forming), EC 4.1.1.47
   CO2 + Tartronate semialdehyde → 2 Glyoxalate + H+  (cytosol)

6. glycolaldehyde:NAD+ oxidoreductase, EC 1.2.1.21
   H2O + NAD + Glycolaldehyde → NADH + 2 H+ + Glycolate  (cytosol)

7. Glycolate:oxygen 2-oxidoreductase, EC 1.1.3.15
   O2 + Glycolate → H2O2 + Glyoxalate  (cytosol)
   Genes: KOLE_RS10105

Genes: KOLE_RS10575, KOLE_RS10580, KOLE_RS05000, KOLE_RS10105